cysteine biosynthesis I in an organism or community that the file does not name
Subsystem of PlantCoreMetabolism v1.3.0 (ljs1002/Cannell-et-al-Marchantia-carbon-conversion-efficiency), a genome-scale metabolic model of an organism or community that the file does not name. It holds 4 reactions.

1. SERINE-O-ACETTRAN-RXN:Serine O-acetyltransferase (SERINE_O_ACETTRAN_RXN_c), EC 2.3.1.30
   ACETYL-COA + L-Serine → CO-A + O-Acetyl-L-serine  (cytoplasm)

2. ACSERLY-RXN:Cysteine synthase (ACSERLY_RXN_c), EC 2.5.1.47
   O-Acetyl-L-serine + 0.85 H2S + 0.15 bHS → Acetate + 0.15 H+ + L-Cysteine  (cytoplasm)

3. SERINE-O-ACETTRAN-RXN:Serine O-acetyltransferase (SERINE_O_ACETTRAN_RXN_p), EC 2.3.1.30
   L-Serine + ACETYL-COA → CO-A + O-Acetyl-L-serine  (plastid)

4. ACSERLY-RXN:Cysteine synthase (ACSERLY_RXN_p), EC 2.5.1.47
   O-Acetyl-L-serine + H2S → L-Cysteine + Acetate  (plastid)